methanol oxidation to formaldehyde IV in an organism or community that the file does not name
Subsystem of Oscillatoria-nigro-viridis (paromita98/RECONSTRUCTION-OF-GENOME-SCALE-METABOLIC-MODEL), a genome-scale metabolic model of an organism or community that the file does not name. It holds 4 reactions and 1 gene.

1. hydrogen-peroxide:hydrogen-peroxide oxidoreductase (rxn00006_c0), EC 1.11.1.6, 1.11.1.21
   2 H2O2 => 2 H2O + O2  (cytosol)
   Genes: NC_019729_1_6816612_6815164

2. methanol:hydrogen-peroxide oxidoreductase (rxn00427_c0), EC 1.11.1.6, 1.11.1.21
   H2O2 + Methanol => 2 H2O + Formaldehyde  (cytosol)
   Genes: NC_019729_1_6816612_6815164

3. Methanol:oxygen oxidereductase (rxn00432_c0), EC 1.1.3.13, 1.1.3.31
   O2 + Methanol => H2O2 + Formaldehyde  (cytosol)

4. Hydorogen-peroxide:hydrogen-peroxide oxidoreductase (rxn11962_c0), EC 1.11.1.6, 1.11.1.21
   4 O2 + 2 3-Hydroxyanthranilate => 2 H+ + 2 H2O2 + 2 O2- + Cinnavalininate  (cytosol)
   Genes: NC_019729_1_6816612_6815164